Lipopolysaccharide biosynthesis in Prevotella melaninogenica (metagenomic species pangenome msp_1782)
Subsystem of Gut microbiome atlas model msp_1782, a genome-scale metabolic model of Prevotella melaninogenica (metagenomic species pangenome msp_1782). It holds 8 reactions.
The model file names no subsystems; reactions are grouped by the subsystem or pathway that their identifiers have in BiGG, VMH, KEGG or MetaCyc, so a group may be only a fragment of its pathway.

1. 3-Deoxy-D-manno-octulosonate-8-phosphate 8-phosphohydrolase, EC 3.1.3.45
   H2O + 3-Deoxy-D-manno-octulosonate8-phosphate → Phosphate + H+ + KDO  (cytosol)

2. CTP:3-deoxy-D-manno-octulosonate cytidylyltransferase, EC 2.7.7.38
   CTP + KDO → PPi + CMP-KDO  (cytosol)

3. 3-deoxy-D-manno-octulosonic acid transferase, EC 2.-.-.-
   CMP-KDO + Lipid IV(A) ⇌ CMP + KDO-lipid IV(A)  (cytosol)

4. 3-deoxy-D-manno-octulosonic acid transferase, EC 2.-.-.-
   CMP-KDO + KDO-lipid IV(A) ⇌ CMP + kdo2-lipid iva  (cytosol)

5. Endotoxin Synthesis (lauroyl transferase), EC 2.3.1.-
   kdo2-lipid iva + Dodecanoyl-ACP → Lauroyl-KDO2-lipid IV(A) + ACP  (cytosol)

6. UDP-3-O-acetylglucosamine deacetylase, EC 3.5.1.-
   H2O + UDP-3-O-(beta-hydroxymyristoyl)-N-acetylglucosamine → Acetate + UDP-3-O-(beta-hydroxymyristoyl)-D-glucosamine  (cytosol)

7. UDP-3-O-(3-hydroxymyristoyl)glucosamine acyltransferase, EC 2.3.1.-
   UDP-3-O-(beta-hydroxymyristoyl)-D-glucosamine + HMA → H+ + UDP-2,3-bis(3-hydroxytetradecanoyl)glucosamine + ACP  (cytosol)

8. UDP-2,3-bis(3-hydroxytetradecanoyl)glucosamine diphosphatase, EC 3.6.1.-
   H2O + UDP-2,3-bis(3-hydroxytetradecanoyl)glucosamine → UMP + Lipid X  (cytosol)